698959.3 (emmamglass/bacterialvaginosis_interactions), a genome-scale metabolic model of Gardnerella pickettii 00703C2mash: subsystems with one or two reactions
The model file names no subsystems; reactions are grouped by the subsystem or pathway that their identifiers have in BiGG, VMH, KEGG or MetaCyc, so a group may be only a fragment of its pathway.
Identifiers like gvg:HMPREF0421_20944 are KEGG genes, often of other species, which seem to stand in for this genome's matching genes.

enterobacterial common antigen biosynthesis
- Undecaprenylphosphate + UDP-N-acetylglucosamine <=> UMP + Undecaprenyl diphospho N-acetyl-glucosamine in the cytosol. Udp-N-Acetyl-D-Glucosamine:Undecaprenyl-Phosphate N-Acetyl-D-Glucosamine Phosphotransferase (EC 2.7.8.33), encoded by gvg:HMPREF0421_20944.

Biotin metabolism
- BIOT + ATP => Biotinyl-5-AMP + PPi in the cytosol. Biotin:CoA ligase (AMP-forming) (EC 6.2.1.11, 6.3.4.10, 6.3.4.11), encoded by gvh:HMPREF9231_1192 or dga:DEGR_01000.
- Apo-[carboxylase] + Biotinyl-5-AMP <=> AMP + Holo-[carboxylase] + 2 H+ in the cytosol. Biotinyl-5'-AMP:apo-[carboxylase] ligase (AMP-forming) (EC 6.3.4.10, 6.3.4.11, 6.3.4.15), encoded by gvh:HMPREF9231_1192 or dga:DEGR_01000.

cyanate degradation
- H2CO3 + H+ <=> CO2 + H2O in the cytosol. Carbonic acid hydro-lyase (EC 4.2.1.1), encoded by gvh:HMPREF9231_0030.

Biosynthesis of ansamycins
- ribose-5-phosphate + Aminofructose 6-phosphate <=> Iminoerythrose 4-phosphate + Sedoheptulose7-phosphate in the cytosol. 1-deoxy-1-imino-D-erythrose 4-phosphate synthase (EC 2.2.1.1), encoded by apv:Apar_0129 or gva:HMPREF0424_0902.

D-Alanine metabolism
- L-Alanine <=> D-Alanine in the cytosol. ALAR (EC 5.1.1.1), encoded by rrs:RoseRS_2559 or gvg:HMPREF0421_20911.
- ATP + 2 D-Alanine => ADP + Phosphate + H+ + Ala-Ala in the cytosol. ALAALAr (EC 6.3.2.4), encoded by gvg:HMPREF0421_20313.

molybdenum cofactor biosynthesis
- Molybdate + 5'-O-{[({[(5aR,8R,9aR)-2-amino-4-oxo-6-sulfanyl-7-sulfido-3,5,5a,8,9a,10-hexahydro-4H-pyrano[3,2-g]pteridin-8-yl]methoxy}phosphinato)oxy]phosphinato}adenosine + H+ <=> Mo-molybdopterin + H2O + AMP in the cytosol. Adenylyl-Molybdopterin:Molybdate Molybdate Transferase (Amp-Forming) (EC 2.10.1.1), encoded by iva:Isova_2221 or aai:AARI_04680.

Citrate cycle (TCA cycle)
- L-Malate <=> Fumarate + H2O in the cytosol. Fumarate Hydratase (EC 4.2.1.2), encoded by ccv:CCV52592_0433.
- Succinate + Q <=> QH2 + Fumarate in the cytosol. Complex_II (EC 1.3.5.1), encoded by gvh:HMPREF9231_0611 or gvg:HMPREF0421_20564.

Aminoacyl-tRNA biosynthesis
- L-Glutamine + Glu-tRNA(Gln) + H2O + ATP <=> L-Glutamate + Gln-tRNA(Gln) + ADP + Phosphate + H+ in the cytosol. Glu-Trna(Gln):L-Glutamine Amido-Ligase(Adp-Forming) (EC 6.3.5.7), encoded by gvg:HMPREF0421_20064 or gvg:HMPREF0421_20065 or gvg:HMPREF0421_20063.
- Asn-tRNA(Asn) + ADP + Phosphate + L-Glutamate + 2 H+ <=> Asp-tRNA(Asn) + H2O + ATP + L-Glutamine in the cytosol. Asp-tRNA(Asn):L-glutamine amido-ligase (ADP-forming) (EC 6.3.5.6), encoded by gvg:HMPREF0421_20064 or gvg:HMPREF0421_20065 or gvg:HMPREF0421_20063.

lactose degradation II
- 3-Ketolactose + H2O <=> beta-D-Glucose + 3-Keto-beta-D-galactose in the cytosol. 3-Ketolactose Hydrolase (EC 3.2.1.23), encoded by lrs:PX52LOC_03356 or nao:Y958_30200.

Styrene degradation
- Acrylamide + H2O => Acrylate + NH3 in the cytosol. Acrylamidase (EC 3.5.1.4), encoded by lagg:B0E33_10030.

Tryptophan metabolism
- Indole-3-acetamide + H2O => Indoleacetate + NH3 in the cytosol. Indole Acetamide Hydrolase (EC 3.5.1.4), encoded by lagg:B0E33_10030.
- Serotonin + Acetyl-CoA => N-Acetylserotonin + CoA + H+ in the cytosol. Acetyl-CoA:aralkylamine N-acetyltransferase (EC 2.3.1.87), encoded by sff:FOB90_08355.

Inositol phosphate metabolism
- Inositol 1-phosphate + H2O => L-Inositol + Phosphate in the cytosol. 1D-myo-Inositol 1-phosphate phosphohydrolase (EC 3.1.3.25), encoded by gvg:HMPREF0421_20796.
- Inositol 4-phosphate + H2O => Phosphate + L-Inositol in the cytosol. 1D-myo-Inositol 4-phosphate phosphohydrolase (EC 3.1.3.25), encoded by gvg:HMPREF0421_20796.

Chloroalkane and chloroalkene degradation
- Ethyne + H2O + ATP + H+ + Reducedferredoxin <=> Ethylene + ADP + Phosphate + Oxidizedferredoxin in the cytosol. Reduced Ferredoxin:Acetylene Oxidoreductase (Atp-Hydrolysing) (EC 1.18.6.1), encoded by cyp:PCC8801_1785 or mmob:F6R98_04795.
- cis-3-Chloro-2-propene-1-ol + NAD <=> cis-3-Chloroallyl aldehyde + NADH + H+ in the cytosol. cis-3-Chloro-2-propene-1-ol:NAD+ oxidoreductase (EC 1.1.1.1), encoded by gvg:HMPREF0421_20841 or gvh:HMPREF9231_0240.

Histidine metabolism
- imidazole acetol-phosphate + L-Glutamate <=> L-histidinol-phosphate + 2-Oxoglutarate in the cytosol. 5-Amino-2-oxopentanoate:2-oxoglutarate aminotransferase (EC 2.6.1.9), encoded by gvg:HMPREF0421_21299.

Pentose and glucuronate interconversions
- 2-Dehydro-3-deoxy-D-xylonate <=> Pyruvate + Glycolaldehyde in the cytosol. 2-Dehydro-3-Deoxy-D-Pentonate Glycolaldehyde-Lyase (Pyruvate-Forming) (EC 4.1.2.28), encoded by gvh:HMPREF9231_0874 or est:DN752_12410.
- UTP + Glucose-1-phosphate <=> PPi + UDP-glucose in the cytosol. GALU (EC 2.7.7.9), encoded by gvh:HMPREF9231_0746.

Sulfur metabolism
- Alkanesulfonate + O2 + FMNH2 <=> FMN + Sulfite + RCHO + H2O in the cytosol. alkanesulfonate, reduced-FMN:oxygen oxidoreductase (EC 1.14.14.5), encoded by pam:PANA_1376.

Limonene and pinene degradation
- (4S,7R)-4-Isopropenyl-7-methyl-2-oxo-oxepanone + H2O => (3S)-6-Hydroxy-3-isopropenyl-heptanoate + H+ in the cytosol. 4-isopropenyl-7-methyloxepan-2-one lactonohydrolase (EC 3.1.1.83), encoded by lmoi:VV02_08280.

Caprolactam degradation
- 2-Oxepanone + H2O => 6-Hydroxyhexanoate + H+ in the cytosol. epsilon-Caprolactone lactonohydrolase (EC 3.1.1.-, 3.1.1.17), encoded by lmoi:VV02_08280.

superpathway of seleno-compound metabolism
- Selenide + O-Acetyl-L-serine <=> Selenocysteine + Acetate in the cytosol. O3-Acetyl-L-serine acetate-lyase (adding hydrogen sulfide) (EC 2.5.1.47), encoded by pfla:Pflav_073950 or gva:HMPREF0424_0549.

Steroid hormone biosynthesis
- Estrone 3-sulfate + H2O => Estrone + Sulfate + H+ in the cytosol. Estrone 3-sulfate sulfohydrolase (EC 3.1.6.1, 3.1.6.2), encoded by vir:X953_15095.

Cyanoamino acid metabolism
- H2O + (R)-Prunasin <=> Mandelonitrile + ALPHA-D-GLUCOSE in the cytosol. (R)-Prunasin beta-D-glucohydrolase (EC 3.2.1.118), encoded by now:GBF35_11770.
- (R)-Prunasin + ALPHA-D-GLUCOSE <=> (R)-Amygdalin + H2O in the cytosol. amygdalin beta-glucosidase (EC 3.2.1.117), encoded by now:GBF35_11770.

Phenylpropanoid biosynthesis
- beta-D-Glucosyl-2-coumarinate + H2O <=> 2-Coumarinate + beta-D-Glucose in the cytosol. Beta-D-Glucosyl-2-Coumarinate Glucohydrolase (EC 3.2.1.21), encoded by now:GBF35_11770.

Glutathione metabolism
- R-S-Cysteinylglycine + H2O <=> R-S-Alanine + Glycine in the cytosol. Cytosol Aminopeptidase (EC 3.4.11.1, 3.4.11.2, 3.4.11.23), encoded by gvg:HMPREF0421_21190.
- Cys-Gly + H2O <=> Glycine + L-Cysteine in the cytosol. L-cysteinylglycine dipeptidase (EC 3.4.11.1, 3.4.11.2, 3.4.11.23), encoded by gvg:HMPREF0421_21190.

N-Glycan biosynthesis
- GDP-mannose + Dolichyl phosphate + H+ <=> Dolichyl phosphate D-mannose + GDP in the cytosol. GDPmannose:dolichyl-phosphate O-beta-D-mannosyltransferase (EC 2.4.1.83), encoded by clg:Calag_0379.

Chlorocyclohexane and chlorobenzene degradation
- Chloroacetic acid + H2O <=> Cl- + H+ + Glycolate in the cytosol. Chloroacetic acid halidohydrolase (EC 3.8.1.2, 3.8.1.3), encoded by gvg:HMPREF0421_20683.

Fatty Acid Degradation
- 2 Acetyl-CoA <=> Acetoacetyl-CoA + CoA in the cytosol. Acetyl-Coa C-Acyltransferase, Putative / 3-Ketoacyl-Coa Thiolase, Putative (EC 2.3.1.9), encoded by gvh:HMPREF9231_0432.
- 1-Alcohol + NAD <=> NADH + H+ + RCHO in the cytosol. primary_alcohol:NAD+ oxidoreductase (EC 1.1.1.1, 1.1.1.71), encoded by gvg:HMPREF0421_20841 or gvh:HMPREF9231_0240.

Fatty acid elongation
- Butyryl-CoA + Acetyl-CoA <=> 3-Oxohexanoyl-CoA + CoA in the cytosol. Acetyl-Coa C-Acyltransferase, Putative / 3-Ketoacyl-Coa Thiolase, Putative (EC 2.3.1.16, 2.3.1.9), encoded by gvh:HMPREF9231_0432.

Synthesis and degradation of ketone bodies
- H2O + Acetyl-CoA + Acetoacetyl-CoA => CoA + H+ + HMG-CoA in the cytosol. Hydroxymethylglutaryl Coa Synthase, Mitochondrial (EC 2.3.3.10, 4.1.3.5), encoded by gvh:HMPREF9231_0430.

Ascorbate and aldarate metabolism
- L-Ascorbate + Protein N-pros-phosphohistidine <=> L-Ascorbate 6-phosphate + Protein histidine in the cytosol. rxn07486 (EC 2.7.1.69), encoded by gvh:HMPREF9231_0676.

Naphthalene degradation
- (2-Naphthyl)methanol + NAD <=> 2-Naphthaldehyde + NADH + H+ in the cytosol. Alcohol:Nad+ Oxidoreductase (EC 1.1.1.1), encoded by gvg:HMPREF0421_20841 or gvh:HMPREF9231_0240.
- 1-Naphthalenemethanol + NAD <=> 1-Naphthaldehyde + NADH + H+ in the cytosol. 1-Hydroxymethylnaphthalene:Nad+ Oxidoreductase (EC 1.1.1.1), encoded by gvg:HMPREF0421_20841 or gvh:HMPREF9231_0240.

Retinol metabolism
- Retinol + NAD <=> Retinal + NADH + H+ in the cytosol. Retinol Dehydrogenase (EC 1.1.1.1, 1.1.1.105), encoded by gvg:HMPREF0421_20841.

Methane metabolism
- Glycerone-phosphate + Glyceraldehyde3-phosphate <=> D-fructose-1,6-bisphosphate in the cytosol. Fructose-Bisphosphate Aldolase, Putative (EC 4.1.2.13), encoded by gvg:HMPREF0421_20056.
- CO2 + 3 H+ + Reducedferredoxin <=> CO + H2O + Oxidizedferredoxin in the cytosol. carbon-monoxide,water:ferredoxin oxidoreductase (EC 1.2.7.4), encoded by cthm:CFE_0172.

Butirosin and neomycin biosynthesis
- NADPH + FMN + H+ <=> NADP + FMNH2 in the cytosol. FMN reductase (EC 1.5.1.-, 1.5.1.29, 1.5.1.38), encoded by gvg:HMPREF0421_20229.

Glycosphingolipid biosynthesis - ganglio series
- GM2 + H2O <=> N-Acetyl-beta-D-galactosamine + GM3 in the cytosol. N-Acetyl-D-galactosaminyl-(N-acetylneuraminyl)-D-galactosyl-D- glucosylceramide N-acetylhexosaminohydrolase (EC 3.2.1.52), encoded by gdj:Gdia_1396.

S-methyl-5'-thioadenosine degradation III
- H2O + H+ + 5-Methylthioadenosine <=> 5'-Deoxy-5'-methylthioinosine + NH3 in the cytosol. S-Methyl-5'-Thioadenosine Amidohydrolase (EC 3.5.4.31), encoded by tgg:A3K92_09005.

archaetidylserine and archaetidylethanolamine biosynthesis
- 16 Oxidized-ferredoxins + (2S)-2,3-bis{[(3R,7R,11R)-3,7,11,15-tetramethylhexadecyl]oxy}propyl phosphate <=> 2,3-Bis-O-(geranylgeranyl)glycerol 1-phosphate + 16 Reduced-ferredoxins + 16 H+ in the cytosol. rxn45744_c, no gene assigned.
- 8 NAD(P)+ + (2S)-2,3-bis{[(3R,7R,11R)-3,7,11,15-tetramethylhexadecyl]oxy}propyl phosphate <=> 8 NADH-P-OR-NOP + 8 H+ + 2,3-Bis-O-(geranylgeranyl)glycerol 1-phosphate in the cytosol. rxn46348_c (EC 1.3.1.101), no gene assigned.

Carotenoid biosynthesis
- 4,4'-Diaponeurosporene + 3 FADH2 => Dehydrosqualene + 3 FAD in the cytosol. 4,4'-Diapophytoene:Fad Oxidoreductase (EC 1.3.8.o), no gene assigned.
- Dehydrosqualene => 4,4'-Diaponeurosporene + 6 H+ in the cytosol. 4,4'-Diapophytoene:Fad Oxidoreductase (EC 1.3.8.2), no gene assigned.

poly(ribitol phosphate) wall teichoic acid biosynthesis I (B. subtilis)
- UDP-N-acetyl-D-mannosamine + Undecaprenyl diphospho N-acetyl-glucosamine <=> N-Acetyl-beta-D-mannosaminyl-1,4-N-acetyl-D- glucosaminyldiphosphoundecaprenol + UDP in the cytosol. Udp-N-Acetyl-D-Mannosamine:N-Acetyl-Beta-D-Glucosaminyldiphosphoundecaprenol Beta-1,4-N-Acetylmannosaminyltransferase (EC 2.4.1.187), no gene assigned.

pyoverdine I biosynthesis
- 2 N5-formyl-N5-hydroxy-L-ornithine + L-2,4-Diaminobutyrate + L-Glutamate + L-Lysine + L-Arginine + 2 L-Serine + L-Tyrosine + 2 L-Threonine <=> ferribactin + 12 H2O in the cytosol. RXN-11126, no gene assigned.
- 11 ATP + L-Glutamate + L-Lysine + L-Arginine + 2 L-Serine + L-Tyrosine + 2 L-Threonine + L-2,4-Diaminobutyrate + 2 N5-formyl-N5-hydroxy-L-ornithine <=> H2O + 11 PPi + 11 AMP + 22 H+ + ferribactin in the cytosol. rxn42091_c, no gene assigned.

hypotaurine degradation
- Pyruvate + Hypotaurine <=> 2-sulfinoacetaldehyde + L-Alanine in the cytosol. rxn42436_c (EC 2.6.1.77), no gene assigned.
- H2O + 2-sulfinoacetaldehyde <=> Acetaldehyde + Sulfite in the cytosol. rxn44232_c, no gene assigned.

L-methionine biosynthesis IV (archaea)
- 3 H+ + H2S + L-Aspartate4-semialdehyde + 2 Reduced-ferredoxins <=> H2O + Homocysteine + 2 Oxidized-ferredoxins in the cytosol. rxn41427_c (EC 2.8.1.m), no gene assigned.

superpathway of phospholipid biosynthesis I (bacteria)
- Glycerol-3-phosphate + strcoa <=> 1-octadecanoyl-sn-glycerol 3-phosphate + CoA in the cytosol. Acyl-Coa:Sn-Glycerol-3-Phosphate 1-O-Acyltransferase (EC 2.3.1.15), no gene assigned.

assimilatory sulfate reduction II
- 3 H2O + H2S + 6 Oxidized-ferredoxins <=> 6 H+ + Sulfite + 6 Reduced-ferredoxins in the cytosol. SULFITE-REDUCTASE-FERREDOXIN-RXN (EC 1.8.7.1), no gene assigned.

superpathway of ergosterol biosynthesis I
- 2 Farnesyldiphosphate + NADH-P-OR-NOP <=> 2 PPi + H+ + Supraene + NAD(P)+ in the cytosol. squalene synthase (EC 2.5.1.21), no gene assigned.

L-proline biosynthesis II (from arginine)
- H2O + 2 H+ + Citrulline <=> CO2 + NH3 + Ornithine in the cytosol. L-Citrulline N5-carbamoyldihydrolase (EC 3.5.1.20), no gene assigned.

cellulose degradation I (cellulosome)
- 3 H2O + Cellotetraose <=> 4 D-Glucose in the cytosol. rxn46555_c, no gene assigned.

indole-3-acetate degradation
- O2 + 3 H+ + Anthranilate + NADH-P-OR-NOP <=> CO2 + NH3 + Catechol + NAD(P)+ in the cytosol. Anthranilate Hydroxylase (EC 1.14.12.1), no gene assigned.

hydrogen production I
- NAD + 2 H2 + 2 Oxidized-ferredoxins <=> NADH + 3 H+ + 2 Reduced-ferredoxins in the cytosol. bifurcating [FeFe] hydrogenase (EC 1.12.1.4), no gene assigned.

1,3-propanediol biosynthesis (engineered)
- D-Glucose [extracellular] + H+ [extracellular] <=> D-Glucose [cytosol] + H+ [cytosol]. D-glucose transport in via proton symport, no gene assigned.

iron reduction and absorption
- 2 Fe2+ [extracellular] <=> 2 Fe2+ [cytosol]. RXN-9458.ce, no gene assigned.